Cell Envelope Biosynthesis in Lactiplantibacillus plantarum WCFS1
Subsystem of MD1 (SystemsBioinformatics/pub-data), a genome-scale metabolic model of Lactiplantibacillus plantarum WCFS1. It holds 4 reactions and 4 genes.

reaction | equation | compartment | EC | gene rule | PMID
UDPgalactopyranose mutase | UDPgalactose -> UDP-D-galacto-1,4-furanose | cytosol | 5.4.99.9 | lp_1176 | -
Glucose 1 phosphate thymidylyltransferase | DTTP + H+ + D-Glucose 1-phosphate -> Diphosphate + DTDPglucose | cytosol | - | lp_1186 | -
DTDPglucose 4 6 dehydratase | DTDPglucose -> H2O + DTDP-4-dehydro-6-deoxy-D-glucose | cytosol | - | lp_1189 | -
DTDP-4-dehydrorhamnose 3,5-epimerase | DTDP-4-dehydro-6-deoxy-D-glucose <-> DTDP-4-dehydro-6-deoxy-L-mannose | cytosol | 5.1.3.13 | lp_1188 | -

Genes: lp_1188, lp_1176, lp_1189, lp_1186